One subsystem of KBase model GCF_000376545.2, a genome-scale metabolic model of Tritonibacter mobilis F1926: 18 reactions and 10 genes.
The model file names no subsystems; reactions are grouped by the subsystem or pathway that their identifiers have in BiGG, VMH, KEGG or MetaCyc, so a group may be only a fragment of its pathway.

1. phosphoenolpyruvate:D-arabinose-5-phosphate C-(1-carboxyvinyl)transferase (phosphate-hydrolysing, 2-carboxy-2-oxoethyl-forming), EC 2.5.1.55, 4.1.2.16
   H2O + Phosphoenolpyruvate + D-Arabinose5-phosphate → Phosphate + 3-Deoxy-D-manno-octulosonate8-phosphate  (cytosol)
   Genes: kdsA [K529_RS10110]
   KEGG R03254

2. 3-Deoxy-D-manno-octulosonate-8-phosphate 8-phosphohydrolase, EC 3.1.3.45
   H2O + 3-Deoxy-D-manno-octulosonate8-phosphate → Phosphate + KDO  (cytosol)
   KEGG R03350

3. CTP:3-deoxy-D-manno-octulosonate cytidylyltransferase, EC 2.7.7.38
   CTP + KDO → PPi + H+ + CMP-KDO  (cytosol)
   Genes: K529_RS00070
   KEGG R03351

4. CMP-3-deoxy-D-manno-oct-2-ulosonate:(KDO)-lipid IVA 3-deoxy-D-manno-oct-2-ulosonate transferase, EC 2.4.99.13
   CMP-KDO + KDO-lipid IV(A) ⇌ CMP + H+ + kdo2-lipid iva  (cytosol)
   Genes: K529_RS09725 and K529_RS12795
   KEGG R06285

5. Endotoxin Synthesis (lauroyl transferase), EC 2.3.1.-, 2.3.1.241
   kdo2-lipid iva + Dodecanoyl-ACP → Lauroyl-KDO2-lipid IV(A) + ACP  (cytosol)
   Genes: K529_RS08340
   KEGG R05146

6. Endotoxin Synthesis (myristoyl transferase), EC 2.3.1.-
   Lauroyl-KDO2-lipid IV(A) + Myristoyl-ACP → kdo2-lipid a + ACP  (cytosol)
   KEGG R05075

7. CMP-3-deoxy-D-manno-oct-2-ulosonate:lipid IVA 3-deoxy-D-manno-oct-2-ulosonate transferase, EC 2.4.99.12
   CMP-KDO + Lipid IV(A) ⇌ CMP + H+ + KDO-lipid IV(A)  (cytosol)
   Genes: K529_RS09725 and K529_RS12795
   KEGG R04658

8. (R)-3-Hydroxytetradecanoly-[acyl-carrier-protein]:UDP-N-acetyl-glucosamine 3-O-(3-hydroxytetradecanoyl)transferase, EC 2.3.1.129
   UDP-N-acetylglucosamine + H+ + HMA → UDP-3-O-(beta-hydroxymyristoyl)-N-acetylglucosamine + ACP  (cytosol)
   Genes: lpxA [K529_RS06550]
   KEGG R04567

9. UDP-3-O-[(3R)-3-hydroxymyristoyl]-N-acetylglucosamine amidohydrolase, EC 3.5.1.108
   H2O + UDP-3-O-(beta-hydroxymyristoyl)-N-acetylglucosamine ⇌ Acetate + UDP-3-O-(beta-hydroxymyristoyl)-D-glucosamine  (cytosol)
   Genes: lpxC [K529_RS09885]
   KEGG R04587

10. (3R)-3-hydroxymyristoyl-[acyl-carrier protein]:UDP-3-O-[(3R)-3-hydroxymyristoyl]-alpha-D-glucosamine N-acetyltransferase, EC 2.3.1.191
   UDP-3-O-(beta-hydroxymyristoyl)-D-glucosamine + HMA → UDP-2,3-bis(3-hydroxytetradecanoyl)glucosamine + ACP  (cytosol)
   Genes: lpxD [K529_RS07275]
   KEGG R04550

11. UDP-2,3-bis(3-hydroxytetradecanoyl)glucosamine:2,3-bis-(3-hydroxytetradecanoyl)-alpha-D-glucosaminyl-1-phosphate 2,3-bis(3-hydroxytetradecanoyl)-glucosaminyltransferase, EC 2.4.1.182
   UDP-2,3-bis(3-hydroxytetradecanoyl)glucosamine + Lipid X ⇌ UDP + Lipid A disaccharide  (cytosol)
   Genes: lpxB [K529_RS06560]
   KEGG R04606

12. ATP:2,3,2',3'-tetrakis(3-hydroxytetradecanoyl)-D-glucosaminyl-beta-D-1,6-glucosaminyl-alpha-phosphate 4-O'-phosphotransferase, EC 2.7.1.130
   ATP + Lipid A disaccharide ⇌ ADP + H+ + Lipid IV(A)  (cytosol)
   Genes: lpxK [K529_RS12800]
   KEGG R04657

13. UDP-2,3-bis[(3R)-3-hydroxymyristoyl]-alpha-D-glucosamine 2,3-bis[(3R)-3-hydroxymyristoyl]-beta-D-glucosaminyl 1-phosphate phosphohydrolase, EC 3.6.1.54
   H2O + UDP-2,3-bis(3-hydroxytetradecanoyl)glucosamine → 2 H+ + UMP + Lipid X  (cytosol)
   KEGG R04549

14. D-glycero-beta-D-manno-heptose-7-phosphate aldose-ketose-isomerase, EC 5.3.1.28
   Sedoheptulose7-phosphate → D-Glycero-D-manno-heptose7-phosphate  (cytosol)
   KEGG R09768

15. ATP:D-glycero-beta-D-manno-heptose 7-phosphate 1-phosphotransferase, EC 2.7.1.167
   ATP + D-Glycero-D-manno-heptose7-phosphate → ADP + H+ + D-Glycero-D-manno-heptose1-7-bisphosphate  (cytosol)
   KEGG R05646

16. D-glycero-beta-D-manno-heptose 1,7-bisphosphate 7-phosphohydrolase, EC 3.1.3.82
   H2O + D-Glycero-D-manno-heptose1-7-bisphosphate → Phosphate + D-Glycero-D-manno-heptose1-phosphate  (cytosol)
   KEGG R05647

17. ATP:D-glycero-beta-D-manno-heptose 1-phosphate adenylyltransferase, EC 2.7.7.70
   ATP + D-Glycero-D-manno-heptose1-phosphate → PPi + ADP-D-glycero-D-manno-heptose  (cytosol)
   KEGG R05644

18. ADP-D-glycero-D-manno-heptose 6-epimerase, EC 5.1.3.20
   ADP-D-glycero-D-manno-heptose → ADP-L-glycero-D-manno-heptose  (cytosol)
   KEGG R05176

Subsystem: Lipopolysaccharide biosynthesis